One subsystem of salb_target_model_sco (kaist-sbml/gem), a genome-scale metabolic model of an organism or community that the file does not name: 7 reactions and 14 genes.

1. R07889
   H2O + OPC8-trans-2-enoyl-CoA <=> OPC8-3-hydroxyacyl-CoA  (cytoplasm)
   Genes: XNR_RS00725

2. rxn07682
   OPC6-trans-2-enoyl-CoA + FADH2 <=> OPC6-CoA + FAD  (cytoplasm)
   Genes: XNR_RS11615 or XNR_RS28435

3. rxn07686
   FADH2 + OPC4-trans-2-enoyl-CoA <=> OPC4-CoA + FAD  (cytoplasm)
   Genes: XNR_RS11615 or XNR_RS28435

4. rxn07678
   FADH2 + OPC8-trans-2-enoyl-CoA <=> OPC8-CoA + FAD  (cytoplasm)
   Genes: XNR_RS11615 or XNR_RS28435

5. R07893
   H2O + OPC6-trans-2-enoyl-CoA <=> OPC6-3-hydroxyacyl-CoA  (cytoplasm)
   Genes: XNR_RS00725

6. R07897
   H2O + OPC4-trans-2-enoyl-CoA <=> OPC4-3-hydroxyacyl-CoA  (cytoplasm)
   Genes: XNR_RS00725

7. rxn07649
   phosphatidylcholine + H2O <=> LPC + alpha-linolenate  (cytoplasm)
   Genes: XNR_RS02485 or XNR_RS27535 or XNR_RS22330 or XNR_RS09850 or XNR_RS08755 or XNR_RS12360 or XNR_RS11405 or XNR_RS02435 or XNR_RS05475 or XNR_RS01275 or XNR_RS25305

Genes: XNR_RS00725, XNR_RS11615, XNR_RS28435, XNR_RS02485, XNR_RS27535, XNR_RS22330, XNR_RS09850, XNR_RS08755, XNR_RS12360, XNR_RS11405, XNR_RS02435, XNR_RS05475, XNR_RS01275, XNR_RS25305

Subsystem: alpha-Linolenic acid metabolism